Arthrobacter_sp__Leaf145_SEED_model (roschlec/phdproject): Fatty Acid Degradation
Organism: Arthrobacter sp. Leaf145
7 reactions and 27 genes.
The model file names no subsystems; reactions are grouped by the subsystem or pathway that their identifiers have in BiGG, VMH, KEGG or MetaCyc, so a group may be only a fragment of its pathway.

reaction | equation | compartment | EC | gene rule | PMID
(S)-3-Hydroxybutanoyl-CoA:NAD+ oxidoreductase | NAD + (S)-3-Hydroxybutyryl-CoA ⇌ NADH + H+ + Acetoacetyl-CoA | cytosol_0 | 1.1.1.211, 1.1.1.35 | ((fig|1736274.4.peg.3576 or fig|1736274.4.peg.4020 or fig|1736274.4.peg.2157) and unknown gene) or (fig|1736274.4.peg.4020 or fig|1736274.4.peg.3576 or fig|1736274.4.peg.2157) | -
Acetyl-CoA:acetyl-CoA C-acetyltransferase | 2 Acetyl-CoA ⇌ CoA + Acetoacetyl-CoA | cytosol_0 | 2.3.1.9 | (fig|1736274.4.peg.2898 or fig|1736274.4.peg.126 or fig|1736274.4.peg.2371 or fig|1736274.4.peg.1805 or fig|1736274.4.peg.1865 or fig|1736274.4.peg.389 or fig|1736274.4.peg.2866 or fig|1736274.4.peg.4019) or (fig|1736274.4.peg.2866 or fig|1736274.4.peg.389 or fig|1736274.4.peg.1865 or fig|1736274.4.peg.2898 or fig|1736274.4.peg.126 or fig|1736274.4.peg.2371) | -
Glutaryl-CoA:(acceptor) 2,3-oxidoreductase (decarboxylating) | FAD + H+ + Glutaryl-CoA ⇌ CO2 + Crotonyl-CoA + FADH2 | cytosol_0 | 1.3.99.7 | fig|1736274.4.peg.2609 or fig|1736274.4.peg.1763 or fig|1736274.4.peg.3575 or fig|1736274.4.peg.322 or fig|1736274.4.peg.2574 | -
Butanoyl-CoA:oxygen 2-oxidoreductase | Crotonyl-CoA + FADH2 → FAD + H+ + Butyryl-CoA | cytosol_0 | 1.3.3.6, 1.3.8.1, 1.3.99.- | fig|1736274.4.peg.4280 | -
(S)-3-Hydroxybutanoyl-CoA hydro-lyase | (S)-3-Hydroxybutyryl-CoA ⇌ H2O + Crotonyl-CoA | cytosol_0 | 4.2.1.-, 4.2.1.17, 4.2.1.55 | fig|1736274.4.peg.1768 or fig|1736274.4.peg.127 or fig|1736274.4.peg.4020 or fig|1736274.4.peg.2135 or fig|1736274.4.peg.158 | -
primary_alcohol:NAD+ oxidoreductase | NAD + 1-Alcohol ⇌ NADH + H+ + RCHO | cytosol_0 | 1.1.1.1, 1.1.1.71 | fig|1736274.4.peg.284 or fig|1736274.4.peg.2784 or fig|1736274.4.peg.3308 or fig|1736274.4.peg.3893 or fig|1736274.4.peg.748 or fig|1736274.4.peg.1219 | -
(S)-3-Hydroxybutanoyl-CoA 3-epimerase | (S)-3-Hydroxybutyryl-CoA ⇌ (R)-3-Hydroxybutanoyl-CoA | cytosol_0 | 5.1.2.3 | fig|1736274.4.peg.4020 or fig|1736274.4.peg.4020 | -